Reactions with no subsystem in [Faecalibacterium] sp. CAG:1138 (metagenomic species pangenome msp_1164) (part 2 of 2)
Subsystem of Gut microbiome atlas model msp_1164, a genome-scale metabolic model of [Faecalibacterium] sp. CAG:1138 (metagenomic species pangenome msp_1164). It holds 367 reactions.

176. murein D,D-carboxypeptidase (murein5p4p) (periplasm), EC 3.4.16.4
   H2O + two linked disacharide pentapeptide and tetrapeptide murein units (uncrosslinked, middle of chain) ⇌ D-Alanine + two linked disacharide tetrapeptide murein units (uncrosslinked, middle of chain)  (cytosol)

177. murein D,D-carboxypeptidase (murein5p3p) (periplasm), EC 3.4.16.4
   H2O + two linked disacharide pentapeptide and tripeptide murein units (uncrosslinked, middle of chain) ⇌ D-Alanine + two linked disacharide tetrapeptide and tripeptide murein units (uncrosslinked, middle of chain)  (cytosol)

178. murein L,D-carboxypeptidase (murein4p3p) (periplasm), EC 3.4.17.13
   H2O + two linked disacharide tetrapeptide and tripeptide murein units (uncrosslinked, middle of chain) ⇌ D-Alanine + two linked disacharide tripeptide murein units (uncrosslinked, middle of chain)  (cytosol)

179. murein D,D-endopeptidase (murein5px4p) (periplasm)
   H2O + two disacharide linked murein units, pentapeptide crosslinked tetrapeptide (A2pm->D-ala) (middle of chain) ⇌ two linked disacharide pentapeptide and tetrapeptide murein units (uncrosslinked, middle of chain)  (cytosol)

180. UDPMurAc(oyl-L-Ala-D-gamma-Glu-L-Lys-D-Ala-D-Ala):undecaprenyl-, EC 2.7.8.13
   Undecaprenylphosphate + UDP-N-acetylmuramoyl-L-alanyl-D-glutamyl-L-lysyl-D-alanyl-D-alanine ⇌ UMP + N-acetylmuramoyl-L-alanyl-D-glutamyl-L-lysyl-D-alanyl-D-alanine-diphosphoundecaprenol  (cytosol)

181. UDP-N-acetylglucosamine-N-acetylmuramyl-(pentapeptide)pyrophosphoryl-undecaprenol N-acetylglucosamine transferase, EC 2.4.1.227
   UDP-N-acetylglucosamine + N-acetylmuramoyl-L-alanyl-D-glutamyl-L-lysyl-D-alanyl-D-alanine-diphosphoundecaprenol ⇌ UDP + Undecaprenyl-diphospho-N-acetylmuramoyl-(N-acetylglucosamine)-L-alanyl-D-glutamyl-L-lysyl-D-alanyl-D-alanine  (cytosol)

182. Undecaprenyl-diphospho-N-acetylmuramoyl-(N-acetylglucosamine)-, EC 6.3.1.2
   ATP + NH3 + Undecaprenyl-diphospho-N-acetylmuramoyl-(N-acetylglucosamine)-L-alanyl-D-glutamyl-L-lysyl-D-alanyl-D-alanine → ADP + Phosphate + H+ + Undecaprenyl-diphospho-N-acetylmuramoyl-(N-acetylglucosamine)-L-alanyl-D-glutaminyl-L-lysyl-D-alanyl-D-alanine  (cytosol)

183. nitric oxide, NAD(P)H2:oxygen oxidoreductase, EC 1.14.12.17
   NADH + 2 O2 + 2 NO → NAD + H+ + 2 Nitrate  (cytosol)

184. nitric oxide, NADPH2:oxygen oxidoreductase, EC 1.14.12.17
   NADPH + 2 O2 + 2 NO → NADP + H+ + 2 Nitrate  (cytosol)

185. D-xylulose-5-phosphate:thiamin diphosphate, EC 2.2.1.1, 2.2.1.3
   TPP + D-Xylulose5-phosphate ⇌ Glyceraldehyde3-phosphate + 2-(1,2-Dihydroxyethyl)-TPP  (cytosol)

186. Hypothetical enzyme
   H2O + Pyruvate + Glyceraldehyde3-phosphate → Phosphate + CO2 + 1-Deoxy-D-xylulose  (cytosol)

187. thiazole synthesis from xylulose
   L-Tyrosine + L-Cysteine + 1-Deoxy-D-xylulose → H2O + CO2 + NH3 + Pyruvate + 2 H+ + 4-Methyl-5--2-hydroxyethyl-thiazole + 4-Hydroxy-benzylalcohol  (cytosol)

188. Phosphoenolpyruvate:protein-L-histidine N-pros-phosphotransferase, EC 2.7.3.9
   Pyruvate + H+ + Protein N-pros-phosphohistidine → Phosphoenolpyruvate + Protein histidine  (cytosol)

189. UTP:pyruvate O2-phosphotransferase, EC 2.7.1.40
   UDP + Phosphoenolpyruvate → Pyruvate + UTP  (cytosol)

190. PDH2, EC 1.2.7.1
   CoA + Pyruvate + FMN + H+ → CO2 + Acetyl-CoA + FMNH2  (cytosol)

191. TMDSf, EC 2.1.1.45
   5-10-Methylenetetrahydrofolate + dUMP + FMNH2 ⇌ FMN + Tetrahydrofolate + dTMP  (cytosol)

192. 5,6,7,8-Tetrahydrofolate:NAD+ oxidoreductase, EC 1.5.1.3
   NAD + Tetrahydrofolate → NADH + 3 H+ + Folate  (cytosol)

193. 5,6,7,8-Tetrahydrofolate:NADP+ oxidoreductase, EC 1.5.1.3
   NADP + Tetrahydrofolate → NADPH + 3 H+ + Folate  (cytosol)

194. rxn90005, EC 2.7.1.40
   Pyruvate + TTP ⇌ Phosphoenolpyruvate + dTDP  (cytosol)

195. UTP:Sedoheptulose 7-phosphate 1-phosphotransferase, EC 2.7.1.11
   UTP + Sedoheptulose7-phosphate → UDP + Sedoheptulose 1,7-bisphosphate  (cytosol)

196. UDP-N-acetylglucosamine diphosphorylase, EC 2.7.7.23
   UTP + N-Acetyl-D-glucosamine1-phosphate ⇌ PPi + UDP-N-acetyl-D-galactosamine  (cytosol)

197. UDP-N-acetyl-D-galactosamine pyrophosphohydrolase (periplasm), EC 3.6.1.45
   H2O + UDP-N-acetyl-D-galactosamine → UMP + N-Acetyl-D-galactosamine 1-phosphate  (cytosol)

198. 4-hydroxy-benzyl-alcohol dehydrogenase
   NAD + 4-Hydroxy-benzylalcohol ⇌ NADH + H+ + p-Hydroxybenzaldehyde  (cytosol)

199. D-Sedoheptulose-7-phosphate:thiamin diphosphate, EC 2.2.1.1
   TPP + Sedoheptulose7-phosphate ⇌ ribose-5-phosphate + 2-(1,2-Dihydroxyethyl)-TPP  (cytosol)

200. L-iditol:NAD+ 2-oxidoreductase, EC 1.1.1.14
   NADH + H+ + L-Sorbose → NAD + L-Iditol  (cytosol)

201. CoA:NADP+ oxidoreductase, EC 1.8.1.14
   NADPH + H+ + CoA-disulfide → NADP + 2 CoA  (cytosol)

202. 5'-ribonucleotide phosphohydrolase, EC 3.1.3.5
   H2O + 5'-Ribonucleotide → Phosphate + H+ + Ribonucleoside  (cytosol)

203. FACOAL140(ISO), EC 6.2.1.3
   ATP + CoA + H+ + fa1 → PPi + AMP + fa1coa  (cytosol)

204. FACOAL150(anteiso), EC 6.2.1.3
   ATP + CoA + H+ + fa4 → PPi + AMP + fa4coa  (cytosol)

205. FACOAL150(ISO), EC 6.2.1.3
   ATP + CoA + H+ + fa3 → PPi + AMP + fa3coa  (cytosol)

206. FACOAL160(ISO), EC 6.2.1.3
   ATP + CoA + H+ + fa6 → PPi + AMP + fa6coa  (cytosol)

207. FACOAL170(anteiso), EC 6.2.1.3
   ATP + CoA + H+ + fa12 → PPi + AMP + fa12coa  (cytosol)

208. FACOAL170(ISO), EC 6.2.1.3
   ATP + CoA + H+ + fa11 → PPi + AMP + fa11coa  (cytosol)

209. cysteine synthase (Thiosulfate), EC 4.2.99.8, 2.5.1.47, 2.5.1.49
   H2S2O3 + O-Acetyl-L-serine + trdrd → Acetate + Sulfite + L-Cysteine + trdox  (cytosol)

210. phosphopantothenate-cysteine ligase, EC 6.3.2.5
   CTP + L-Cysteine + 4-phosphopantothenate → Phosphate + H+ + CDP + (R)-4'-Phosphopantothenoyl-L-cysteine  (cytosol)

211. Chloride:hydrogen-peroxide oxidoreductase, EC 1.11.1.10
   H2O2 + 2 Cl- + 2 RH ⇌ 2 H2O + 2 RCl  (cytosol)

212. rxn05778, EC 1.4.1.1, 1.4.1.2, 1.4.1.3, 1.4.1.4, 1.4.1.5, 1.4.1.7, 1.4.1.8, 1.4.1.9, 1.4.1.10, 1.4.1.12, 1.4.1.15, 1.4.1.19, 1.4.1.20
   NADH + NH3 + 2-Oxo acid → H2O + NAD + alpha-Amino acid  (cytosol)

213. rxn05779, EC 1.4.1.1, 1.4.1.2, 1.4.1.3, 1.4.1.4, 1.4.1.5, 1.4.1.7, 1.4.1.8, 1.4.1.9, 1.4.1.10, 1.4.1.12, 1.4.1.15, 1.4.1.19, 1.4.1.20
   NADPH + NH3 + 2-Oxo acid → H2O + NADP + alpha-Amino acid  (cytosol)

214. Secondary_alcohol:NAD+ oxidoreductase, EC 1.1.1.1
   NADH + H+ + Ketone → NAD + Secondary alcohol  (cytosol)

215. 2-Lysophosphatidylcholine acylhydrolase, EC 3.1.1.5
   2 H2O + Lecithin → 2 Carboxylic acid + 2 H+ + Glycerophosphocholine  (cytosol)

216. triacylglycerol acylhydrolase, EC 3.1.1.3, 3.1.1.34, 3.1.1.79
   H2O + Triglyceride → Carboxylic acid + H+ + 1,2-Diacyl-sn-glycerol  (cytosol)

217. 1,2-Diacyl-sn-glycerol acylhydrolase, EC 3.1.1.3
   H2O + 1,2-Diacyl-sn-glycerol → Carboxylic acid + H+ + 2-Glyceride  (cytosol)

218. NADH:ubiquinone oxidoreductase, EC 1.6.5.3
   NADH + H+ + Q → NAD + QH2  (cytosol)

219. Haloacetate halidohydrolase, EC 3.8.1.3
   H2O + Haloacetate ⇌ H+ + Glycolate + Halide  (cytosol)

220. Protein-tyrosine-phosphate phosphohydrolase, EC 3.1.3.48
   H2O + Protein tyrosine phosphate → Phosphate + H+ + Protein tyrosine  (cytosol)

221. rxn06285, EC 2.1.1.72
   S-Adenosyl-L-methionine + DNA adenine → S-Adenosyl-homocysteine + H+ + DNA 6-methylaminopurine  (cytosol)

222. tRNA-uridine uracilmutase, EC 5.4.99.12
   tRNA uridine → tRNA pseudouridine  (cytosol)

223. alpha-L-fucoside fucohydrolase, EC 3.2.1.51
   H2O + alpha-L-Fucoside → Alcohol + L-Fucose  (cytosol)

224. rxn06394, EC 3.2.1.18
   H2O + GM3 → Neu5Ac + LacCer  (cytosol)

225. 5,10-Methylenetetrahydrofolate:tRNA-UpsiC, EC 2.1.1.74
   5-10-Methylenetetrahydrofolate + FADH2 + tRNA UpsiC → FAD + Tetrahydrofolate + tRNA TpsiC  (cytosol)

226. tRNA-guanine:queuine tRNA-ribosyltransferase, EC 2.4.2.29
   Base Q + tRNA guanine → H+ + Guanine + tRNA queuine  (cytosol)

227. S-(2-Hydroxyacyl)glutathione hydrolase, EC 3.1.2.6
   H2O + S-(2-Hydroxyacyl)glutathione → GSH + 2-Hydroxy carboxylate  (cytosol)

228. Aminoacyl-tRNA aminoacylhydrolase, EC 3.1.1.29
   H2O + N-Substituted aminoacyl-tRNA → H+ + tRNA + N-Substituted amino acid  (cytosol)

229. 2'-Deoxyribonucleoside triphosphate:oxydized-thioredoxin, EC 1.17.4.2
   Ribonucleoside triphosphate + trdrd → H2O + 2'-Deoxyribonucleoside triphosphate + trdox  (cytosol)

230. biotin-carboxyl-carrier-protein:carbon-dioxide ligase (ADP-forming), EC 6.3.4.14
   ATP + H2CO3 + Holo-[carboxylase] ⇌ ADP + Phosphate + H+ + Carboxybiotin-carboxyl-carrier protein  (cytosol)

231. Digalactosyl-diacylglycerol galactohydrolase, EC 3.2.1.22
   H2O + DGDG → Galactose + MGDG  (cytosol)

232. Biotin:apo-[acetyl-CoA:carbondioxide ligase (ADP-forming)] ligase, EC 6.3.4.15
   ATP + H+ + BIOT + Apo-[acetyl-CoA carboxylase] → PPi + AMP + Holo-[acetyl-CoA carboxylase]  (cytosol)

233. rxn06760, EC 3.2.1.18
   H2O + GD1a → Neu5Ac + GM1  (cytosol)

234. D-Galactosyl-N-acetyl-D-galactosaminyl-(N-acetylneuraminyl)-D-, EC 3.2.1.23
   H2O + GM1 → Galactose + GM2  (cytosol)

235. rxn06752, EC 3.2.1.18
   H2O + GM2 → Neu5Ac + GA2  (cytosol)

236. Formate acetyltransferase-glycine, EC 1.97.1.4
   S-Adenosyl-L-methionine + Dihydroflavodoxin + [Formate C-acetyltransferase]-glycine ⇌ L-Methionine + 5'-Deoxyadenosine + Flavodoxin semiquinone + [Formate C-acetyltransferase]-glycin-2-yl radical  (cytosol)

237. Cyanoglycoside glucohydrolase, EC 3.2.1.21
   H2O + Cyanoglycoside → D-Glucose + Cyanohydrin  (cytosol)

238. rxn06889, EC 1.1.1.1
   cis-3-Chloro-2-propene-1-ol → 2 H+ + cis-3-Chloroallyl aldehyde  (cytosol)

239. rubredoxin:superoxide oxidoreductase, EC 1.15.1.2
   2 H+ + O2- + Reduced rubredoxin ⇌ H2O2 + Oxidized rubredoxin  (cytosol)

240. rxn07056, EC 3.5.1.1, 3.5.1.2, 3.5.1.3, 3.5.1.4, 3.5.1.5, 3.5.1.6, 3.5.1.12, 3.5.1.19, 3.5.1.20, 3.5.1.29, 3.5.1.30, 3.5.1.35, 3.5.1.38, 3.5.1.42, 3.5.1.43, 3.5.1.44
   H2O + Amide → NH3 + Carboxylic acid  (cytosol)

241. FAD AMP-lyase (cyclic-FMN-forming), EC 4.6.1.15
   AMP + Riboflavin cyclic-4',5'-phosphate → FAD  (cytosol)

242. rxn07846, EC 4.6.1.-
   2 GTP ⇌ 2 PPi + cdiGMP  (cytosol)

243. 3-oxoacyl-[acyl-carrier-protein] reductase (n-C12:1), EC 1.1.1.100
   NADPH + H+ + 3-oxo-cis-dodec-5-enoyl-[acyl-carrier protein] → NADP + (R)-3-hydroxy-cis-dodec-5-enoyl-[acyl-carrier protein]  (cytosol)

244. 3-oxoacyl-[acyl-carrier-protein] reductase (n-C14:1), EC 1.1.1.100
   NADPH + H+ + 3-oxo-cis-myristol-7-eoyl-[acyl-carrier protein] → NADP + (R)-3-hydroxy-cis-myristol-7-eoyl-[acyl-carrier protein]  (cytosol)

245. 3-oxoacyl-[acyl-carrier-protein] reductase (n-C16:1), EC 1.1.1.100
   NADPH + H+ + 3-oxo-cis-palm-9-eoyl-[acyl-carrier protein] → NADP + (R)-3-hydroxy-cis-palm-9-eoyl-[acyl-carrier protein]  (cytosol)

246. 3-oxoacyl-[acyl-carrier-protein] reductase (n-C18:0), EC 1.1.1.100
   NADPH + H+ + 3-Oxooctadecanoyl-[acyl-carrier protein] → NADP + R-3-Hydroxyoctadecanoyl-acyl-carrierprotein-  (cytosol)

247. 3-oxoacyl-[acyl-carrier-protein] reductase (n-C18:1), EC 1.1.1.100
   NADPH + H+ + 3-oxo-cis-vacc-11-enoyl-[acyl-carrier protein] → NADP + (R)-3-hydroxy-cis-vacc-11-enoyl-[acyl-carrier protein]  (cytosol)

248. 3-oxoacyl-[acyl-carrier-protein] reductase (n-C4:0), EC 1.1.1.100
   NADPH + H+ + Acetoacetyl-ACP → NADP + (R)-3-Hydroxyacyl-[acyl-carrier protein]  (cytosol)

249. diacylglycerol kinase (n-C12:0), EC 2.7.1.107
   ATP + 1,2-Diacyl-sn-glycerol didodecanoyl → ADP + 1,2-didodecanoyl-sn-glycerol 3-phosphate  (cytosol)

250. diacylglycerol kinase (n-C14:0), EC 2.7.1.107
   ATP + 1,2-Diacyl-sn-glycerol ditetradecanoyl → ADP + 1,2-ditetradecanoyl-sn-glycerol 3-phosphate  (cytosol)

251. diacylglycerol kinase (n-C14:1), EC 2.7.1.107
   ATP + 1,2-Diacyl-sn-glycerol ditetradec-7-enoyl → ADP + 1,2-ditetradec-7-enoyl-sn-glycerol 3-phosphate  (cytosol)

252. diacylglycerol kinase (n-C16:0), EC 2.7.1.107
   ATP + 1,2-Diacyl-sn-glycerol dihexadecanoyl → ADP + 1,2-dihexadecanoyl-sn-glycerol 3-phosphate  (cytosol)

253. diacylglycerol kinase (n-C16:1), EC 2.7.1.107
   ATP + 1,2-Diacyl-sn-glycerol dihexadec-9-enoyl → ADP + 1,2-dihexadec-9-enoyl-sn-glycerol 3-phosphate  (cytosol)

254. diacylglycerol kinase (n-C18:0), EC 2.7.1.107
   ATP + 1,2-Diacyl-sn-glycerol dioctadecanoyl → ADP + 1,2-dioctadecanoyl-sn-glycerol 3-phosphate  (cytosol)

255. diacylglycerol kinase (n-C18:1), EC 2.7.1.107
   ATP + 1,2-Diacyl-sn-glycerol dioctadec-11-enoyl → ADP + 1,2-dioctadec-11-enoyl-sn-glycerol 3-phosphate  (cytosol)

256. fatty-acid-CoA ligase (decanoate transport via vectoral Co-A coupling), EC 6.2.1.3
   ATP + CoA + H+ + Decanoate → PPi + AMP + Decanoyl-CoA  (cytosol)

257. fatty-acid-CoA ligase (hexanoate transport via vectoral Co-A coupling), EC 6.2.1.3
   ATP + CoA + H+ + Hexanoate → PPi + AMP + Hexanoyl-CoA  (cytosol)

258. fatty-acid-CoA ligase (octanoate transport via vectoral Co-A coupling), EC 6.2.1.3
   ATP + CoA + H+ + octanoate → PPi + AMP + Octanoyl-CoA  (cytosol)

259. Glycerophosphodiester phosphodiesterase (Glycerophosphoserine), EC 3.1.4.46
   H2O + Glycerophosphoserine → L-Serine + Glycerol-3-phosphate  (cytosol)

260. Phosphatidylserine syntase (Ecoli), EC 2.7.8.8
   L-Serine + CDP-diacylglycerol → CMP + phosphatidylserine (Ecoli)  (cytosol)

261. Lysophospholipase L1 (2-acylglycerophosphoethanolamine, n-C12:0) (periplasm), EC 3.1.1.5
   H2O + 1-Acyl-sn-glycero-3-phosphoethanolamine dodecanoyl → H+ + Glycerophosphoethanolamine + ddca  (cytosol)

262. Lysophospholipase L1 (2-acylglycerophosphoethanolamine, n-C14:0) (periplasm), EC 3.1.1.5
   H2O + 1-Acyl-sn-glycero-3-phosphoethanolamine tetradecanoyl → H+ + Glycerophosphoethanolamine + Myristic acid  (cytosol)

263. Lysophospholipase L1 (2-acylglycerophosphoethanolamine, n-C14:1) (periplasm), EC 3.1.1.5
   H2O + 1-Acyl-sn-glycero-3-phosphoethanolamine tetradec-7-enoyl → H+ + Glycerophosphoethanolamine + tetradecenoate  (cytosol)

264. Lysophospholipase L1 (2-acylglycerophosphoethanolamine, n-C16:0) (periplasm), EC 3.1.1.5
   H2O + 1-Acyl-sn-glycero-3-phosphoethanolamine hexadecanoyl → H+ + Palmitate + Glycerophosphoethanolamine  (cytosol)

265. Lysophospholipase L1 (2-acylglycerophosphoethanolamine, n-C16:1) (periplasm), EC 3.1.1.5
   H2O + 1-Acyl-sn-glycero-3-phosphoethanolamine hexadec-9-enoyl → H+ + Glycerophosphoethanolamine + hexadecenoate  (cytosol)

266. Lysophospholipase L1 (2-acylglycerophosphoethanolamine, n-C18:0) (periplasm), EC 3.1.1.5
   H2O + H+ + L-2-Lysophosphatidylethanolamine → Glycerophosphoethanolamine + ocdca  (cytosol)

267. Lysophospholipase L1 (2-acylglycerophosphoethanolamine, n-C18:1) (periplasm), EC 3.1.1.5
   H2O + L-2-Lysophosphatidylethanolamine → H+ + Glycerophosphoethanolamine + octadecenoate  (cytosol)

268. Lysophospholipase L1 (2-acylglycerophosphoglycerol, n-C12:0) (periplasm), EC 3.1.1.5
   H2O + 1-Acyl-sn-glycero-3-phosphoglycerol dodecanoyl → H+ + ddca + Glycerophosphoglycerol  (cytosol)

269. Glycerophosphodiester phosphodiesterase (Glycerophosphoglycerol), EC 3.1.4.46
   H2O + Glycerophosphoglycerol → Glycerol-3-phosphate + Glycerol  (cytosol)

270. Lysophospholipase L1 (2-acylglycerophosphoglycerol, n-C14:0) (periplasm), EC 3.1.1.5
   H2O + 1-Acyl-sn-glycero-3-phosphoglycerol tetradecanoyl → H+ + Glycerophosphoglycerol + Myristic acid  (cytosol)

271. Lysophospholipase L1 (2-acylglycerophosphoglycerol, n-C14:1) (periplasm), EC 3.1.1.5
   H2O + 1-Acyl-sn-glycero-3-phosphoglycerol tetradec-7-enoyl → H+ + Glycerophosphoglycerol + tetradecenoate  (cytosol)

272. Lysophospholipase L1 (2-acylglycerophosphoglycerol, n-C16:0) (periplasm), EC 3.1.1.5
   H2O + 1-Acyl-sn-glycero-3-phosphoglycerol hexadecanoyl → H+ + Palmitate + Glycerophosphoglycerol  (cytosol)

273. Lysophospholipase L1 (2-acylglycerophosphoglycerol, n-C16:1) (periplasm), EC 3.1.1.5
   H2O + 1-Acyl-sn-glycero-3-phosphoglycerol hexadec-9-enoyl → H+ + Glycerophosphoglycerol + hexadecenoate  (cytosol)

274. Lysophospholipase L1 (2-acylglycerophosphoglycerol, n-C18:0) (periplasm), EC 3.1.1.5
   H2O + 1-Acyl-sn-glycero-3-phosphoglycerol octadecanoyl → H+ + ocdca + Glycerophosphoglycerol  (cytosol)

275. Lysophospholipase L1 (2-acylglycerophosphoglycerol, n-C18:1) (periplasm), EC 3.1.1.5
   H2O + 1-Acyl-sn-glycero-3-phosphoglycerol octadec-11-enoyl → H+ + Glycerophosphoglycerol + octadecenoate  (cytosol)

276. Lysophospholipase L2 (2-acylglycerophosphotidate, n-C12:0), EC 3.1.1.5
   H2O + 2-dodecanoyl-sn-glycerol 3-phosphate → H+ + Glycerol-3-phosphate + ddca  (cytosol)

277. Lysophospholipase L2 (2-acylglycerophosphotidate, n-C14:0), EC 3.1.1.5
   H2O + 2-tetradecanoyl-sn-glycerol 3-phosphate → H+ + Glycerol-3-phosphate + Myristic acid  (cytosol)

278. Lysophospholipase L2 (2-acylglycerophosphotidate, n-C14:1), EC 3.1.1.5
   H2O + 2-tetradec-7-enoyl-sn-glycerol 3-phosphate → H+ + Glycerol-3-phosphate + tetradecenoate  (cytosol)

279. Lysophospholipase L2 (2-acylglycerophosphotidate, n-C16:0), EC 3.1.1.5
   H2O + 2-hexadecanoyl-sn-glycerol 3-phosphate → H+ + Glycerol-3-phosphate + Palmitate  (cytosol)

280. Lysophospholipase L2 (2-acylglycerophosphotidate, n-C16:1), EC 3.1.1.5
   H2O + 2-hexadec-9-enoyl-sn-glycerol 3-phosphate → H+ + Glycerol-3-phosphate + hexadecenoate  (cytosol)

281. Lysophospholipase L2 (2-acylglycerophosphotidate, n-C18:0), EC 3.1.1.5
   H2O + 2-octadecanoyl-sn-glycerol 3-phosphate → H+ + Glycerol-3-phosphate + ocdca  (cytosol)

282. Lysophospholipase L2 (2-acylglycerophosphotidate, n-C18:1), EC 3.1.1.5
   H2O + 2-octadec-11-enoyl-sn-glycerol 3-phosphate → H+ + Glycerol-3-phosphate + octadecenoate  (cytosol)

283. Lysophospholipase L2 (2-acylglycerophosphoethanolamine, n-C12:0), EC 3.1.1.5
   H2O + 2-Acyl-sn-glycero-3-phosphoethanolamine dodecanoyl → H+ + Glycerophosphoethanolamine + ddca  (cytosol)

284. Lysophospholipase L2 (2-acylglycerophosphoethanolamine, n-C14:0), EC 3.1.1.5
   H2O + 2-Acyl-sn-glycero-3-phosphoethanolamine tetradecanoyl → H+ + Glycerophosphoethanolamine + Myristic acid  (cytosol)

285. Lysophospholipase L2 (2-acylglycerophosphoethanolamine, n-C14:1), EC 3.1.1.5
   H2O + 2-Acyl-sn-glycero-3-phosphoethanolamine tetradec-7-enoyl → H+ + Glycerophosphoethanolamine + tetradecenoate  (cytosol)

286. Lysophospholipase L2 (2-acylglycerophosphoethanolamine, n-C16:0), EC 3.1.1.5
   H2O + 2-Acyl-sn-glycero-3-phosphoethanolamine (n-C16:0) → H+ + Palmitate + Glycerophosphoethanolamine  (cytosol)

287. Lysophospholipase L2 (2-acylglycerophosphoethanolamine, n-C16:1), EC 3.1.1.5
   H2O + 2-Acyl-sn-glycero-3-phosphoethanolamine hexadec-9-enoyl → H+ + Glycerophosphoethanolamine + hexadecenoate  (cytosol)

288. Lysophospholipase L2 (2-acylglycerophosphoethanolamine, n-C18:0), EC 3.1.1.5
   H2O + 2-Acyl-sn-glycero-3-phosphoethanolamine (n-C18:0) → H+ + Glycerophosphoethanolamine + ocdca  (cytosol)

289. Lysophospholipase L2 (2-acylglycerophosphoethanolamine, n-C18:1), EC 3.1.1.5
   H2O + 2-Acyl-sn-glycero-3-phosphoethanolamine octadec-11-enoyl → H+ + Glycerophosphoethanolamine + octadecenoate  (cytosol)

290. Lysophospholipase L2 (2-acylglycerophosphoglycerol, n-C12:0), EC 3.1.1.5
   H2O + 2-Acyl-sn-glycero-3-phosphoglycerol dodecanoyl → H+ + ddca + Glycerophosphoglycerol  (cytosol)

291. Lysophospholipase L2 (2-acylglycerophosphoglycerol, n-C14:0), EC 3.1.1.5
   H2O + 2-Acyl-sn-glycero-3-phosphoglycerol tetradecanoyl → H+ + Glycerophosphoglycerol + Myristic acid  (cytosol)

292. Lysophospholipase L2 (2-acylglycerophosphoglycerol, n-C14:1), EC 3.1.1.5
   H2O + 2-Acyl-sn-glycero-3-phosphoglycerol tetradec-7-enoyl → H+ + Glycerophosphoglycerol + tetradecenoate  (cytosol)

293. Lysophospholipase L2 (2-acylglycerophosphoglycerol, n-C16:0), EC 3.1.1.5
   H2O + 2-Acyl-sn-glycero-3-phosphoglycerol hexadecanoyl → H+ + Palmitate + Glycerophosphoglycerol  (cytosol)

294. Lysophospholipase L2 (2-acylglycerophosphoglycerol, n-C16:1), EC 3.1.1.5
   H2O + 2-Acyl-sn-glycero-3-phosphoglycerol hexadec-9-enoyl → H+ + Glycerophosphoglycerol + hexadecenoate  (cytosol)

295. Lysophospholipase L2 (2-acylglycerophosphoglycerol, n-C18:0), EC 3.1.1.5
   H2O + 2-Acyl-sn-glycero-3-phosphoglycerol octadecanoyl → H+ + ocdca + Glycerophosphoglycerol  (cytosol)

296. Lysophospholipase L2 (2-acylglycerophosphoglycerol, n-C18:1), EC 3.1.1.5
   H2O + 2-Acyl-sn-glycero-3-phosphoglycerol octadec-11-enoyl → H+ + Glycerophosphoglycerol + octadecenoate  (cytosol)

297. Lysyl-tRNA synthetase, EC 6.1.1.6
   ATP + L-Lysine + H+ + tRNA(Lys) → PPi + AMP + L-Lysine-tRNA (Lys)  (cytosol)

298. murein L,D-carboxypeptidase (murein5px4p) (periplasm), EC 3.4.17.13
   H2O + two disacharide linked murein units, pentapeptide crosslinked tetrapeptide (A2pm->D-ala) (middle of chain) ⇌ Ala-Ala + two disacharide linked murein units, tripeptide crosslinked tetrapeptide (A2pm->D-ala) (middle of chain)  (cytosol)

299. murein L,D-carboxypeptidase (murein5p5p) (periplasm), EC 3.4.17.13
   H2O + two linked disacharide pentapeptide murein units (uncrosslinked, middle of chain) ⇌ Ala-Ala + two linked disacharide pentapeptide and tripeptide murein units (uncrosslinked, middle of chain)  (cytosol)

300. 5'-nucleotidase (dIMP), EC 3.1.3.5
   H2O + dIMP → Phosphate + H+ + Deoxyinosine  (cytosol)

301. Nucleoside triphosphate tripolyhydrolase, EC 3.1.5.1
   H2O + GTP → H+ + Guanosine + Triphosphate  (cytosol)

302. UDP-N-acetyl-D-glucosamine pyrophosphohydrolase (periplasm), EC 3.6.1.45
   H2O + UDP-N-acetylglucosamine → UMP + N-Acetyl-D-glucosamine1-phosphate  (cytosol)

303. UDPgalactose pyrophosphohydrolase, EC 3.6.1.45
   H2O + UDP-galactose → UMP + D-Galactose 1-phosphate  (cytosol)

304. UDP-D-glucuronate pyrophosphohydrolase (periplasm), EC 3.6.1.45
   H2O + UDPglucuronate → UMP + D-Glucuronate 1-phosphate  (cytosol)

305. L-sorbitol dehydrogenase (L-sorbose-producing), EC 1.1.1.14
   NADH + H+ + L-Sorbose → NAD + D-Gulitol  (cytosol)

306. 1,4-alpha-glucan branching enzyme, EC 2.4.1.18
   Amylose ⇌ Glycogen  (cytosol)

307. cpd00155 phosphorylase, EC 2.4.1.1
   Phosphate + H+ + Glycogen ⇌ Glucose-1-phosphate + glycogen(n-1)  (cytosol)

308. glycogen phosphorylase, EC 2.4.1.1
   Phosphate + H+ + branching glycogen ⇌ Glucose-1-phosphate + glycogen(n-1)branch  (cytosol)

309. glycogen synthase (ADPGlc), EC 2.4.1.21
   ADPglucose + glycogen(n-1) ⇌ ADP + Glycogen  (cytosol)

310. 1,4-alpha-glucan branching enzyme (glycogen -> bglycogen), EC 2.4.1.18
   Glycogen ⇌ branching glycogen  (cytosol)

311. fatty-acid--CoA ligase (n-C26:0), peroxisomal, EC 6.2.1.3
   ATP + CoA + H+ + hexacosanoate → PPi + AMP + Hexacosanoyl-CoA  (cytosol)

312. fatty-acid--CoA ligase (n-C24:0), peroxisomal, EC 6.2.1.3
   ATP + CoA + H+ + tetracosanoate → PPi + AMP + Lignoceroyl-CoA  (cytosol)

313. fatty-acid--CoA ligase (octadecynoate), EC 6.2.1.3
   ATP + CoA + H+ + octadecynoate → PPi + AMP + Octadecynoyl-CoA  (cytosol)

314. mevalonate kinase (ctp), EC 2.7.1.36
   CTP + Mevalonic acid → CDP + 5-phosphomevalonate  (cytosol)

315. 4-amino-5-hydroxymethyl-2-methylpyrimidine synthetase
   AIR → Phosphate + Glycolaldehyde + Toxopyrimidine  (cytosol)

316. dihydroxy-acid dehydratase (2,3-dihydroxy-3-methylpentanoate), EC 4.2.1.9
   2,3-Dihydroxy-3-methylvalerate → H2O + (R)-2-Oxo-3-methylpentanoate  (cytosol)

317. alpha-amylase, EC 3.2.1.1
   Starch ⇌ Dextrin  (cytosol)

318. xylan 1,4-beta-xylosidase, EC 3.2.1.37
   H2O + 1,4-beta-D-Xylan ⇌ Xylose  (cytosol)

319. fatty-acid--CoA ligase (Iso-C16:1), EC 6.2.1.3
   ATP + CoA + Fatty acid (Iso-C16:1) → PPi + AMP + Iso-C16:1 CoA  (cytosol)

320. fatty-acid--CoA ligase (anteiso-C17:1), EC 6.2.1.3
   ATP + CoA + Fatty acid (Anteiso-C17:1) → PPi + AMP + Anteiso-C17:1 CoA  (cytosol)

321. fatty-acid--CoA ligase (Iso-C17:1), EC 6.2.1.3
   ATP + CoA + Fatty acid (Iso-C17:1) → PPi + AMP + Iso-C17:1 CoA  (cytosol)

322. dCMP deaminase (CMP), EC 3.5.4.12
   H2O + CMP + H+ → NH3 + UMP  (cytosol)

323. NAD kinase (GTP), EC 2.7.1.23
   NAD + GTP → NADP + GDP  (cytosol)

324. NAD kinase (dGTP), EC 2.7.1.23
   NAD + dGTP → NADP + dGDP  (cytosol)

325. rxn90002, EC 2.7.2.3
   H+ + 3-Phosphoglycerate + dGTP ⇌ 1,3-Bisphospho-D-glycerate + dGDP  (cytosol)

326. rxn90003, EC 2.7.2.3
   H+ + dATP + 3-Phosphoglycerate ⇌ dADP + 1,3-Bisphospho-D-glycerate  (cytosol)

327. NAD kinase (dTTP), EC 2.7.1.23
   NAD + TTP → NADP + dTDP  (cytosol)

328. CDP-glycerol:poly(glycerophosphate) glycerophosphotransferase, EC 2.7.8.12
   45 CDPglycerol + N-Acetyl-beta-D-mannosaminyl-1,4-N-acetyl-D- glucosaminyldiphosphoundecaprenol → 45 CMP + Prenol-45n teichoic acid  (cytosol)

329. isoheptadecanoyl-Diacylglycerol kinase, EC 2.7.1.107
   ATP + 1,2-Diisoheptadecanoyl-sn-glycerol → ADP + 1,2-diisoheptadecanoyl-sn-glycerol 3-phosphate  (cytosol)

330. anteisoheptadecanoyl-Diacylglycerol kinase, EC 2.7.1.107
   ATP + 1,2-Dianteisoheptadecanoyl-sn-glycerol → ADP + 1,2-dianteisoheptadecanoyl-sn-glycerol 3-phosphate  (cytosol)

331. isotetradecanoyl-Diacylglycerol kinase, EC 2.7.1.107
   ATP + 1,2-Diisotetradecanoyl-sn-glycerol → ADP + 1,2-diisotetradecanoyl-sn-glycerol 3-phosphate  (cytosol)

332. isopentadecanoyl-Diacylglycerol kinase, EC 2.7.1.107
   ATP + 1,2-Diisopentadecanoyl-sn-glycerol → ADP + 1,2-diisopentadecanoyl-sn-glycerol 3-phosphate  (cytosol)

333. anteisopentadecanoyl-Diacylglycerol kinase, EC 2.7.1.107
   ATP + 1,2-Dianteisopentadecanoyl-sn-glycerol → ADP + 1,2-dianteisopentadecanoyl-sn-glycerol 3-phosphate  (cytosol)

334. isohexadecanoyl-Diacylglycerol kinase, EC 2.7.1.107
   ATP + 1,2-Diisohexadecanoyl-sn-glycerol → ADP + 1,2-diisohexadecanoyl-sn-glycerol 3-phosphate  (cytosol)

335. palmitoyl-lipoteichoic acid synthesis (n=24), linked, unsubstituted, EC 2.7.8.12
   24 CDPglycerol + Diglucosyl-1,2 dipalmitoylglycerol → 24 CMP + Palmitoyllipoteichoic acid (n=24), linked, unsubstituted  (cytosol)

336. myristoyl-lipoteichoic acid synthesis (n=24), linked, unsubstituted, EC 2.7.8.12
   24 CDPglycerol + Diglucosyl-1,2 dimyristoylglycerol → 24 CMP + Myristoyllipoteichoic acid (n=24), linked, unsubstituted  (cytosol)

337. stearoyl-lipoteichoic acid synthesis (n=24), linked, unsubstituted, EC 2.7.8.12
   24 CDPglycerol + Diglucosyl-1,2 distearoylglycerol → 24 CMP + Stearoyllipoteichoic acid (n=24), linked, unsubstituted  (cytosol)

338. isoheptadecanoyl-lipoteichoic acid synthesis (n=24), linked, unsubstituted, EC 2.7.8.12
   24 CDPglycerol + Diglucosyl-1,2 diisoheptadecanoylglycerol → 24 CMP + Isoheptadecanoyllipoteichoic acid (n=24), linked, unsubstituted  (cytosol)

339. anteisoheptadecanoyl-lipoteichoic acid synthesis (n=24), linked, unsubstituted, EC 2.7.8.12
   24 CDPglycerol + Diglucosyl-1,2 dianteisoheptadecanoylglycerol → 24 CMP + Anteisoheptadecanoyllipoteichoic acid (n=24), linked, unsubstituted  (cytosol)

340. isotetradecanoyl-lipoteichoic acid synthesis (n=24), linked, unsubstituted, EC 2.7.8.12
   24 CDPglycerol + Diglucosyl-1,2 diisotetradecanoylglycerol → 24 CMP + Isotetradecanoyllipoteichoic acid (n=24), linked, unsubstituted  (cytosol)

341. isopentadecanoyl-lipoteichoic acid synthesis (n=24), linked, unsubstituted, EC 2.7.8.12
   24 CDPglycerol + Diglucosyl-1,2 diisopentadecanoylglycerol → 24 CMP + Isopentadecanoyllipoteichoic acid (n=24), linked, unsubstituted  (cytosol)

342. anteisopentadecanoyl-lipoteichoic acid synthesis (n=24), linked, unsubstituted, EC 2.7.8.12
   24 CDPglycerol + Diglucosyl-1,2 dianteisopentadecanoylglycerol → 24 CMP + Anteisopentadecanoyllipoteichoic acid (n=24), linked, unsubstituted  (cytosol)

343. isohexadecanoyl-lipoteichoic acid synthesis (n=24), linked, unsubstituted, EC 2.7.8.12
   24 CDPglycerol + Diglucosyl-1,2 diisohexadecanoylglycerol → 24 CMP + Isohexadecanoyllipoteichoic acid (n=24), linked, unsubstituted  (cytosol)

344. fatty-acid--CoA ligase (Iso-C14:0), EC 6.2.1.3
   ATP + CoA + H+ + fa1 → PPi + AMP + Iso-C14:0 CoA  (cytosol)

345. fatty-acid--CoA ligase (anteiso-C15:0), EC 6.2.1.3
   ATP + CoA + H+ + fa4 → PPi + AMP + Anteiso-C15:0 CoA  (cytosol)

346. fatty-acid--CoA ligase (Iso-C15:0), EC 6.2.1.3
   ATP + CoA + H+ + fa3 → PPi + AMP + Iso-C15:0 CoA  (cytosol)

347. fatty-acid--CoA ligase (Iso-C16:0), EC 6.2.1.3
   ATP + CoA + H+ + fa6 → PPi + AMP + Iso-C16:0 CoA  (cytosol)

348. fatty-acid--CoA ligase (anteiso-C17:0), EC 6.2.1.3
   ATP + CoA + H+ + fa12 → PPi + AMP + Anteiso-C17:0 CoA  (cytosol)

349. fatty-acid--CoA ligase (Iso-C17:0), EC 6.2.1.3
   ATP + CoA + H+ + fa11 → PPi + AMP + Iso-C17:0 CoA  (cytosol)

350. S-Adenosyl-L-methionine:tRNA (guanine-N1-)-methyltransferase, EC 2.1.1.31
   S-Adenosyl-L-methionine + tRNA guanine → S-Adenosyl-homocysteine + H+ + tRNA containing N1-methylguanine  (cytosol)

351. S-Adenosyl-L-methionine:tRNA (guanine-N7-)-methyltransferase, EC 2.1.1.33
   S-Adenosyl-L-methionine + tRNA guanine → S-Adenosyl-homocysteine + tRNA containing N7-methylguanine  (cytosol)

352. S-Adenosyl-L-methionine:tRNA (guanosine-2'-O-)-methyltransferase, EC 2.1.1.34
   S-Adenosyl-L-methionine + tRNA guanine → S-Adenosyl-homocysteine + H+ + tRNA containing 2'-O-methylguanosine  (cytosol)

353. rxn11599, EC 3.5.2.6
   H2O + Penicillin G → H+ + Benzylpenicilloic acid  (cytosol)

354. ferrochelatase
   Fe2+ + Protoporphyrin ⇌ Heme + 2 H+  (cytosol)

355. adenine phosphoribosyltransferase, EC 2.4.2.7
   PPi + AICAR ⇌ PRPP + C04051  (cytosol)

356. Gly-Cys aminopeptidase, EC 3.4.11.2
   H2O + Gly-Cys → Glycine + L-Cysteine  (cytosol)

357. Gly-Leu aminopeptidase, EC 3.4.11.2
   H2O + Gly-Leu → Glycine + L-Leucine  (cytosol)

358. Gly-Phe aminopeptidase, EC 3.4.11.2
   H2O + Gly-Phe → Glycine + L-Phenylalanine  (cytosol)

359. Gly-Try aminopeptidase, EC 3.4.11.2
   H2O + Gly-Tyr → Glycine + L-Tyrosine  (cytosol)

360. 3-Hydroxybutyryl-CoA-hydratase
   H2O + Crotonyl-CoA ⇌ 3-Hydroxybutyryl-CoA  (cytosol)

361. 3-Hydroxybutyryl-CoA-reductase
   NAD + 3-Hydroxybutyryl-CoA ⇌ NADH + H+ + Acetoacetyl-CoA  (cytosol)

362. ferredoxin-NADP reductase, EC 1.18.1.2
   NADP + H+ + ferrodoxin (reduced form 4:2) ⇌ NADPH + ferrodoxin (oxidized form 4:2)  (cytosol)

363. Peptidoglycan subunit synthesis
   2 Undecaprenyl-diphospho-N-acetylmuramoyl--N-acetylglucosamine-L-ala-D-glu-meso-2-6-diaminopimeloyl-D-ala-D-ala → 2 H+ + 2 Bactoprenyl diphosphate + two linked disacharide pentapeptide murein units (uncrosslinked, middle of chain)  (cytosol)

364. [enzyme]-S-sulfanylcysteine:tRNA-uridine sulfurtransferase(ATP-hydrolysing), EC 2.8.1.4
   ATP + tRNA uridine + C15812 ⇌ PPi + AMP + C15811 + tRNA containing s2U  (cytosol)

365. flavodoxin reductase (NADPH), EC 1.18.1.2
   NADPH + H+ + flavodoxin (oxidized) ⇌ NADP + flavodoxin (reduced)  (cytosol)

366. ribonucleoside-triphosphate reductase (ATP) (flavodoxin)
   ATP + flavodoxin (reduced) ⇌ H2O + dATP + flavodoxin (oxidized)  (cytosol)

367. ribonucleoside-triphosphate reductase (CTP) (flavodoxin)
   CTP + flavodoxin (reduced) ⇌ H2O + dCTP + flavodoxin (oxidized)  (cytosol)